NT5044 (franciscozorrilla/melanie_screen_GEMs): 4 hydroxyphenylacetate catabolism
Organism: an organism or community that the file does not name
6 reactions and 1 gene.
The model file names no subsystems; reactions are grouped by the subsystem or pathway that their identifiers have in BiGG, VMH, KEGG or MetaCyc, so a group may be only a fragment of its pathway.

reaction | equation | compartment | EC | gene rule | PMID
3 4 dihydroxyphenylacetate 2 3 dioxygenase | O2 + 3-4-Dihydroxyphenylacetate → H+ + 2-Hydroxy-5-carboxymethylmuconate-Semialdehyde | cytosol | 1.13.11.15 | - | -
4 carboxy 2 hydroxymuconate 6 semialdehyde dehydrogenase | H2O + NAD+ + 2-Hydroxy-5-carboxymethylmuconate-Semialdehyde → 2 H+ + NADH + 5-Carboxymethyl-2-hydroxymuconate | cytosol | 1.2.1.60 | - | -
5 carboxymethyl 2 hydroxymuconate delta isomerase | 5-Carboxymethyl-2-hydroxymuconate → 5-Carboxy-2-oxohept-3-enedioate | cytosol | 5.3.3.10 | - | -
5 carboxy 2 oxohept 3 enedioate decarboxylation | H+ + 5-Carboxy-2-oxohept-3-enedioate → CO2 + 2-Hydroxyhepta-2-4-dienedioate | cytosol | - | NC_017867_1_1430 | -
2hh24dd hydratase | H2O + 2-Hydroxyhepta-2-4-dienedioate → 4-Hydroxy-2-ketopimelate | cytosol | - | - | -
4h2kpi Lyase | 4-Hydroxy-2-ketopimelate → Pyruvate + Succinic semialdehyde | cytosol | 4.1.2.52 | - | -